One subsystem of AGORA2 Klebsiella pneumoniae 1162281, a genome-scale metabolic model of Klebsiella pneumoniae 1162281, version 2.01: 23 reactions and 22 genes.
Reactions are grouped by the subsystem they have in other AGORA2 strains.

- 2 ATP + L-glutamine + H2O + Bicarbonate => 2 ADP + Carbamoyl phosphate + L-glutamate + 2 H+ + phosphate in the cytoplasm. Carbamoyl-Phosphate Synthase (Glutamine-Hydrolysing) (EC 6.3.5.5), encoded by 1037908.3.3545_4.peg or 1037908.3.3547_1.peg. Rhea 18636; KEGG R00575; MetaNetX MNXR96485.
- L-aspartate + Carbamoyl phosphate => N-Carbamoyl-L-aspartate + H+ + phosphate in the cytoplasm. aspartate carbamoyltransferase (EC 2.1.3.2), encoded by 1037908.3.249_5.peg. Rhea 20016; KEGG R01397; MetaNetX MNXR96080.
- (S)-dihydroorotate + H2O <=> N-Carbamoyl-L-aspartate + H+ in the cytoplasm. Dihydroorotase (EC 3.5.2.3), encoded by 1037908.3.3328_6.peg. Rhea 24299; KEGG R01993; MetaNetX MNXR97428.
- ATP + L-glutamine + H2O + UTP => ADP + CTP + L-glutamate + 2 H+ + phosphate in the cytoplasm. CTP Synthase (Glutamine) (EC 6.3.4.2), encoded by 1037908.3.3393_19.peg or 1037908.3.664_19.peg. Rhea 26429; KEGG R00573; MetaNetX MNXR96945.
- (S)-dihydroorotate + Ubiquinone-8 => Orotate + Ubiquinol-8 in the cytoplasm. dihydoorotic acid dehydrogenase (quinone8) (EC 1.3.5.2), encoded by 1037908.3.20_7.peg. MetaNetX MNXR68704.
- Orotate + 5-Phospho-alpha-D-ribose 1-diphosphate => Orotidine 5-phosphate + Diphosphate in the cytoplasm. Orotidine-5-phosphate pyrophosphate phosphoribosyltransferase (EC 2.4.2.10), encoded by 1037908.3.1711_13.peg. MetaNetX MNXR69599.
- H+ + Orotidine 5-phosphate => CO2 + UMP in the cytoplasm. Orotidine-5-Phosphate Decarboxylase (EC 4.1.1.23), encoded by 1037908.3.2998_14.peg. Rhea 11599; KEGG R00965; MetaNetX MNXR102190.
- (S)-dihydroorotate + Menaquinone 8 => Menaquinol 8 + Orotate in the cytoplasm. dihydroorotic acid (menaquinone-8) (EC 1.3.5.2), encoded by 1037908.3.20_7.peg. MetaNetX MNXR26702.
- ATP + Uridine => ADP + H+ + UMP in the cytoplasm. Uridine Kinase (ATP:Uridine) (EC 2.7.1.213, 2.7.1.48), encoded by kp1162281_RS11315 or WP_002912442.1 or WP_004181132.1 or kp1162281_RS03245. KEGG R00964; MetaNetX MNXR105162.
- Cytidine + dCTP => CMP + dCDP + H+ in the cytoplasm. cytidine kinase (dCTP:Cytidine) (EC 2.7.1.48), encoded by kp1162281_RS11315 or kp1162281_RS03245 or WP_004181132.1. MetaNetX MNXR73903.
- Cytidine + dUTP => CMP + dUDP + H+ in the cytoplasm. cytidine kinase (dUTP:Cytidine) (EC 2.7.1.48), encoded by kp1162281_RS11315 or kp1162281_RS03245 or WP_004181132.1. MetaNetX MNXR73904.
- Cytidine + dATP => CMP + dADP + H+ in the cytoplasm. cytidine kinase (dATP:Cytidine) (EC 2.7.1.48), encoded by kp1162281_RS11315 or kp1162281_RS03245 or WP_004181132.1. MetaNetX MNXR59265.
- Cytidine + dGTP => CMP + dGDP + H+ in the cytoplasm. cytidine kinase (dGTP:Cytidine) (EC 2.7.1.48), encoded by kp1162281_RS11315 or kp1162281_RS03245 or WP_004181132.1. MetaNetX MNXR73843.
- Cytidine + dTTP => CMP + dTDP + H+ in the cytoplasm. cytidine kinase (dTTP:Cytidine) (EC 2.7.1.48), encoded by kp1162281_RS11315 or WP_004181132.1 or kp1162281_RS03245. MetaNetX MNXR73844.
- GTP + Uridine => GDP + H+ + UMP in the cytoplasm. uridine kinase (GTP:Uridine) (EC 2.7.1.48), encoded by kp1162281_RS11315 or WP_002912442.1 or WP_004181132.1 or kp1162281_RS03245. KEGG R00968; MetaNetX MNXR105163.
- ITP(3-) + Uridine => H+ + IDP(3-) + UMP in the cytoplasm. uridine kinase (ITP:Uridine) (EC 2.7.1.48), encoded by kp1162281_RS11315 or WP_002912442.1 or kp1162281_RS03245 or WP_004181132.1. KEGG R00970; MetaNetX MNXR105164.
- Uridine + UTP => H+ + UDP + UMP in the cytoplasm. uridine kinase (UTP:Uridine) (EC 2.7.1.48), encoded by kp1162281_RS11315 or WP_004181132.1 or kp1162281_RS03245. MetaNetX MNXR73712.
- dCTP + Uridine => dCDP + H+ + UMP in the cytoplasm. uridine kinase (dCTP:Uridine) (EC 2.7.1.48), encoded by kp1162281_RS11315 or WP_004181132.1 or kp1162281_RS03245. MetaNetX MNXR73895.
- dUTP + Uridine => dUDP + H+ + UMP in the cytoplasm. uridine kinase (dUTP:Uridine) (EC 2.7.1.48), encoded by kp1162281_RS11315 or kp1162281_RS03245 or WP_004181132.1. MetaNetX MNXR73896.
- dATP + Uridine => dADP + H+ + UMP in the cytoplasm. uridine kinase (dATP:Uridine) (EC 2.7.1.48), encoded by kp1162281_RS11315 or WP_004181132.1 or kp1162281_RS03245. MetaNetX MNXR59266.
- dGTP + Uridine => dGDP + H+ + UMP in the cytoplasm. uridine kinase (dGTP:Uridine) (EC 2.7.1.48), encoded by kp1162281_RS11315 or WP_004181132.1 or kp1162281_RS03245. MetaNetX MNXR73814.
- dTTP + Uridine => dTDP + H+ + UMP in the cytoplasm. uridine kinase (dTTP:Uridine) (EC 2.7.1.48), encoded by kp1162281_RS11315 or WP_004181132.1 or kp1162281_RS03245. MetaNetX MNXR73845.
- alpha-D-Ribose 5-phosphate + uracil <=> H2O + Pseudouridine 5-phosphate in the cytoplasm. yUMP synthetase (EC 4.2.1.70), encoded by (kp1162281_RS16310 and kp1162281_RS06310) or (kp1162281_RS17195 and kp1162281_RS07490 and kp1162281_RS15630 and (kp1162281_RS18460 or kp1162281_RS10040) and kp1162281_RS17410 and kp1162281_RS24050). MetaNetX MNXR70083.

Subsystem: Pyrimidine synthesis